Methane metabolism in Campylobacter jejuni subsp jejuni LMG 23218
Subsystem of AGORA2 Campylobacter jejuni subsp jejuni LMG 23218, a genome-scale metabolic model of Campylobacter jejuni subsp jejuni LMG 23218, version 2.01. It holds 3 reactions and 2 genes.

- alpha,beta-Dihydroxyethyl-ThDP + formaldehyde <=> glycerone + H+ + Thiamine diphosphate in the cytosol. alpha,beta-Dihydroxyethyl-TPP:formaldehyde glycolaldehydetransferase, encoded by WP_002858717.1.
- formaldehyde + D-xylulose 5-phosphate(2-) <=> glycerone + Glyceraldehyde 3-phosphate in the cytosol. D-Xylulose-5-phosphate:formaldehyde glycolaldehydetransferase, encoded by WP_002858717.1.
- 5,10-Methylenetetrahydromethanopterin + NADP+ <=> 5,10-Methenyl-5,6,7,8-tetrahydromethanopterin + NADPH in the cytosol. 5,10-Methylenetetrahydromethanopterin: NADP+ Oxidoreductase, encoded by WP_002871854.1.